Leptolyngbya_sp.O-77 (paromita98/RECONSTRUCTION-OF-GENOME-SCALE-METABOLIC-MODEL): phytol degradation
Organism: an organism or community that the file does not name
80 reactions and 13 genes.

1. 2,5-dioxopentanoate:NADP+ 5-oxidoreductase (rxn00196_c0), EC 1.2.1.26
   H2O + NADP + 2,5-Dioxopentanoate <=> 2 H+ + 2-Oxoglutarate + NADPH  (cytosol)
   Genes: NZ_AP017367_1_1610147_1608759 or NZ_AP017367_1_2937659_2939098 or NZ_AP017367_1_3377048_3378463 or NZ_AP017367_1_3406301_3404772 or NZ_AP017367_1_834829_833447
   KEGG R00264; MetaNetX MNXR106443

2. Ethanol:NAD+ oxidoreductase (rxn00543_c0), EC 1.1.1.1
   NAD + Ethanol <=> H+ + NADH + Acetaldehyde  (cytosol)
   Genes: NZ_AP017367_1_4647411_4644808
   KEGG R00754; MetaNetX MNXR95725

3. Acetaldehyde:NAD+ oxidoreductase (rxn00506_c0), EC 1.2.1.5
   H2O + NAD + Acetaldehyde => 2 H+ + NADH + Acetate  (cytosol)
   Genes: NZ_AP017367_1_1610147_1608759 or NZ_AP017367_1_2937653_2939086 or NZ_AP017367_1_3377051_3378466 or NZ_AP017367_1_3406301_3404772 or NZ_AP017367_1_834829_833447
   KEGG R00710; MetaNetX MNXR95749

4. 3-aminopropanal:NAD+ oxidoreductase (rxn00653_c0), EC 1.2.1.5
   2 H+ + NADH + beta-Alanine <=> H2O + NAD + 3-Aminopropanal  (cytosol)
   Genes: NZ_AP017367_1_1610147_1608759 or NZ_AP017367_1_2937653_2939086 or NZ_AP017367_1_3377051_3378466 or NZ_AP017367_1_3406301_3404772 or NZ_AP017367_1_834844_833453
   KEGG R00904; MetaNetX MNXR95748

5. Glycerol:NAD+ oxidoreductase (rxn00763_c0), EC 1.1.1.1
   NAD + Glycerol <=> H+ + NADH + D-Glyceraldehyde  (cytosol)
   Genes: NZ_AP017367_1_4647411_4644808
   KEGG R01036; MetaNetX MNXR95709

6. D-Glyceraldehyde:NAD+ oxidoreductase (rxn01286_c0), EC 1.2.1.3, 1.1.1.70
   H2O + NAD + D-Glyceraldehyde => 2 H+ + NADH + Glycerate  (cytosol)
   Genes: NZ_AP017367_1_1610147_1608759 or NZ_AP017367_1_2937653_2939086 or NZ_AP017367_1_3377048_3378463 or NZ_AP017367_1_3406301_3404772 or NZ_AP017367_1_834829_833447
   KEGG R01752; MetaNetX MNXR100310

7. Butanoate:CoA ligase (AMP-forming) (rxn00873_c0), EC 6.2.1.2, 6.2.1.3
   ATP + CoA + Butyrate => PPi + H+ + AMP + Butyryl-CoA  (cytosol)
   Genes: NZ_AP017367_1_2399742_2401505
   KEGG R01176; MetaNetX MNXR106852

8. hexadecanoyl-CoA:NADP+ trans-2-oxidoreductase (rxn00945_c0), EC 1.3.1.38
   H+ + NADPH + (2E)-Hexadecenoyl-CoA => NADP + Palmitoyl-CoA  (cytosol)
   Genes: NZ_AP017367_1_322908_323666
   KEGG R01278; MetaNetX MNXR95375

9. Palmitate:CoA ligase (AMP-forming) (rxn00947_c0), EC 6.2.1.2, 6.2.1.3
   ATP + CoA + Palmitate => PPi + H+ + AMP + Palmitoyl-CoA  (cytosol)
   Genes: NZ_AP017367_1_2399742_2401505
   KEGG R01280; MetaNetX MNXR99153

10. 4-Aminobutyraldehyde:NAD+ oxidoreductase (rxn01459_c0), EC 1.2.1.3, 1.1.1.70
   H2O + NADP + 4-Aminobutanal => 2 H+ + NADPH + GABA  (cytosol)
   Genes: NZ_AP017367_1_1610147_1608759 or NZ_AP017367_1_2937653_2939086 or NZ_AP017367_1_3377048_3378463 or NZ_AP017367_1_3406301_3404772 or NZ_AP017367_1_834829_833447
   KEGG R01986; MetaNetX MNXR94991

11. Retinol:NAD+ oxidoreductase (rxn01530_c0), EC 1.1.1.1
   NAD + Retinol <=> H+ + NADH + Retinal  (cytosol)
   Genes: NZ_AP017367_1_4647411_4644808
   KEGG R02124; MetaNetX MNXR103439

12. Propane-1,3-diol:NAD+ 1-oxidoreductase (rxn01710_c0), EC 1.1.1.1
   H+ + NADH + Propanal <=> NAD + Optal  (cytosol)
   Genes: NZ_AP017367_1_4647411_4644808
   KEGG R02377; MetaNetX MNXR95727

13. 4-aminobutanal:NAD+ 1-oxidoreductase (rxn01851_c0), EC 1.2.1.19, 1.5.1.35
   H2O + NAD + 4-Aminobutanal => 2 H+ + NADH + GABA  (cytosol)
   Genes: NZ_AP017367_1_1610147_1608759 or NZ_AP017367_1_2937653_2939086 or NZ_AP017367_1_3377048_3378463 or NZ_AP017367_1_3406301_3404772 or NZ_AP017367_1_834844_833453
   KEGG R02549; MetaNetX MNXR95191

14. Phenylethylalcohol:NAD+ oxidoreductase (rxn01902_c0), EC 1.1.1.1
   NAD + 2-phenylethanol <=> H+ + NADH + alpha-Tolualdehyde  (cytosol)
   Genes: NZ_AP017367_1_4647411_4644808
   KEGG R02611; MetaNetX MNXR95722

15. Indole-3-acetaldehyde:NAD+ oxidoreductase (rxn01937_c0), EC 1.2.1.3, 1.1.1.70
   H2O + NAD + Indoleacetaldehyde <=> 2 H+ + NADH + Indoleacetate  (cytosol)
   Genes: NZ_AP017367_1_1610147_1608759 or NZ_AP017367_1_2937653_2939086 or NZ_AP017367_1_3377048_3378463 or NZ_AP017367_1_3406301_3404772 or NZ_AP017367_1_834829_833447
   KEGG R02678; MetaNetX MNXR95744

16. 2-Propyn-1-al:NAD+ oxidoreductase (rxn02106_c0), EC 1.2.1.3, 1.1.1.70
   H2O + NAD + 2-Propyn-1-al <=> 2 H+ + NADH + Propynoate  (cytosol)
   Genes: NZ_AP017367_1_1610147_1608759 or NZ_AP017367_1_2937653_2939086 or NZ_AP017367_1_3377048_3378463 or NZ_AP017367_1_3406301_3404772 or NZ_AP017367_1_834829_833447
   KEGG R02940; MetaNetX MNXR107839

17. D-Glucuronolactone:NAD+ oxidoreductase (rxn02122_c0), EC 1.2.1.3, 1.1.1.70
   2 H2O + NAD + Glucurone => 3 H+ + NADH + D-Glucarate  (cytosol)
   Genes: NZ_AP017367_1_1610147_1608759 or NZ_AP017367_1_2937653_2939086 or NZ_AP017367_1_3377048_3378463 or NZ_AP017367_1_3406301_3404772 or NZ_AP017367_1_834829_833447
   KEGG R02957; MetaNetX MNXR95753

18. 4-Trimethylammoniobutanal:NAD+ 1-oxidoreductase (rxn02350_c0), EC 1.2.1.47
   H2O + NAD + 4-Trimethylammoniobutanal <=> 2 H+ + NADH + gamma-butyrobetaine  (cytosol)
   Genes: NZ_AP017367_1_1610186_1608744 or NZ_AP017367_1_2937653_2939086 or NZ_AP017367_1_3377036_3378457 or NZ_AP017367_1_3406301_3404772 or NZ_AP017367_1_834829_833447
   KEGG R03283; MetaNetX MNXR108074

19. 3,4-Dihydroxyphenylacetaldehyde:NAD+ oxidoreductase (rxn02364_c0), EC 1.2.1.5
   H2O + NAD + Protocatechuatealdehyde <=> 2 H+ + NADH + Homoprotocatechuate  (cytosol)
   Genes: NZ_AP017367_1_1610147_1608759 or NZ_AP017367_1_2937653_2939086 or NZ_AP017367_1_3377051_3378466 or NZ_AP017367_1_3406301_3404772 or NZ_AP017367_1_834844_833453
   KEGG R03300; MetaNetX MNXR94831

20. trans-Oct-2-enoyl-CoA reductase (rxn02678_c0), EC 1.3.1.38
   H+ + NADPH + (2E)-Octenoyl-CoA => NADP + Octanoyl-CoA  (cytosol)
   Genes: NZ_AP017367_1_322908_323666
   KEGG R03776; MetaNetX MNXR95371

21. trans-Dodec-2-enoyl-CoA reductase (rxn02719_c0), EC 1.3.1.38
   H+ + NADPH + (2E)-Dodecenoyl-CoA => NADP + Lauroyl-CoA  (cytosol)
   Genes: NZ_AP017367_1_322908_323666
   KEGG R03856; MetaNetX MNXR95373

22. (S)-Methylmalonate semialdehyde:NAD+ oxidoreductase (rxn02729_c0), EC 1.2.1.3, 1.1.1.70
   H2O + NAD + 3-Oxo-2-methylpropanoate <=> 2 H+ + NADH + Methylmalonate  (cytosol)
   Genes: NZ_AP017367_1_1610147_1608759 or NZ_AP017367_1_2937653_2939086 or NZ_AP017367_1_3377048_3378463 or NZ_AP017367_1_3406301_3404772 or NZ_AP017367_1_834829_833447

23. trans-Tetradec-2-enoyl-CoA reductase (rxn02802_c0), EC 1.3.1.38
   H+ + NADPH + (2E)-Tetradecenoyl-CoA => NADP + Myristoyl-CoA  (cytosol)
   Genes: NZ_AP017367_1_322908_323666
   KEGG R03989; MetaNetX MNXR95374

24. Imidazole acetaldehyde:NAD+ oxidoreductase (rxn02853_c0), EC 1.2.1.3, 1.1.1.70
   H2O + NAD + Imidazole acetaldehyde <=> 2 H+ + NADH + 4-Imidazoleacetate  (cytosol)
   Genes: NZ_AP017367_1_1610147_1608759 or NZ_AP017367_1_2937653_2939086 or NZ_AP017367_1_3377048_3378463 or NZ_AP017367_1_3406301_3404772 or NZ_AP017367_1_834829_833447
   KEGG R04065; MetaNetX MNXR95745

25. 4-Hydroxyphenylethanol:NAD+ oxidoreductase (rxn02996_c0), EC 1.1.1.1
   NAD + Tyrosol <=> H+ + NADH + 4-Hydroxyphenylacetaldehyde  (cytosol)
   Genes: NZ_AP017367_1_4647411_4644808
   KEGG R04304; MetaNetX MNXR108795

26. trans-Dec-2-enoyl-CoA reductase (rxn03252_c0), EC 1.3.1.38
   H+ + NADPH + (2E)-Decenoyl-CoA => NADP + Decanoyl-CoA  (cytosol)
   Genes: NZ_AP017367_1_322908_323666
   KEGG R04753; MetaNetX MNXR109094

27. rxn03282 (rxn03282_c0), EC 1.1.1.1
   NAD + 5beta-Cholestane-3alpha,7alpha,26-triol <=> H+ + NADH + 3alpha,7alpha-Dihydroxy-5beta-cholestan-26-al  (cytosol)
   Genes: NZ_AP017367_1_4647411_4644808
   KEGG R04805; MetaNetX MNXR109129

28. 3alpha,7alpha-Dihydroxy-5beta-cholestan-26-al:NAD+ oxidoreductase (rxn03106_c0), EC 1.2.1.3, 1.1.1.70
   H2O + NAD + 3alpha,7alpha-Dihydroxy-5beta-cholestan-26-al <=> 2 H+ + NADH + 3alpha,7alpha-Dihydroxy-5beta-cholestanate  (cytosol)
   Genes: NZ_AP017367_1_1610147_1608759 or NZ_AP017367_1_2937653_2939086 or NZ_AP017367_1_3377048_3378463 or NZ_AP017367_1_3406301_3404772 or NZ_AP017367_1_834829_833447
   KEGG R04506; MetaNetX MNXR108934

29. 3,4-Dihydroxyphenylethyleneglycol:NAD+ oxidoreductase (rxn03333_c0), EC 1.1.1.1
   NAD + 3,4-Dihydroxyphenylethyleneglycol <=> H+ + NADH + 3,4-Dihydroxymandelaldehyde  (cytosol)
   Genes: NZ_AP017367_1_4647411_4644808
   KEGG R04880; MetaNetX MNXR94833

30. 3,4-Dihydroxymandelaldehyde:NAD+ oxidoreductase (rxn03335_c0), EC 1.2.1.5
   H2O + NAD + 3,4-Dihydroxymandelaldehyde <=> 2 H+ + NADH + Dihydroxymandelic acid  (cytosol)
   Genes: NZ_AP017367_1_1610147_1608759 or NZ_AP017367_1_2937653_2939086 or NZ_AP017367_1_3377051_3378466 or NZ_AP017367_1_3406301_3404772 or NZ_AP017367_1_834829_833447
   KEGG R04882; MetaNetX MNXR109188

31. 3-Methoxy-4-hydroxyphenylglycolaldehyde:NAD+ oxidoreductase (rxn03343_c0), EC 1.2.1.5
   H2O + NAD + 3-Methoxy-4-hydroxyphenylglycolaldehyde <=> 2 H+ + NADH + Vanillylmandelic acid  (cytosol)
   Genes: NZ_AP017367_1_1610147_1608759 or NZ_AP017367_1_2937653_2939086 or NZ_AP017367_1_3377051_3378466 or NZ_AP017367_1_3406301_3404772 or NZ_AP017367_1_834829_833447
   KEGG R04891; MetaNetX MNXR109196

32. 5-Hydroxyindoleacetaldehyde:NAD+ oxidoreductase (rxn03354_c0), EC 1.2.1.3, 1.1.1.70
   H2O + NAD + 5-Hydroxyindoleacetaldehyde <=> 2 H+ + NADH + 5-Hydroxyindoleacetate  (cytosol)
   Genes: NZ_AP017367_1_1610147_1608759 or NZ_AP017367_1_2937653_2939086 or NZ_AP017367_1_3377048_3378463 or NZ_AP017367_1_3406301_3404772 or NZ_AP017367_1_834829_833447
   KEGG R04903; MetaNetX MNXR109205

33. N4-Acetylaminobutanal:NAD+ oxidoreductase (rxn03423_c0), EC 1.2.1.3, 1.1.1.70
   H2O + NAD + N4-Acetylaminobutanal <=> 2 H+ + NADH + 4-Acetamidobutanoate  (cytosol)
   Genes: NZ_AP017367_1_1610147_1608759 or NZ_AP017367_1_2937653_2939086 or NZ_AP017367_1_3377048_3378463 or NZ_AP017367_1_3406301_3404772 or NZ_AP017367_1_834829_833447
   KEGG R05050; MetaNetX MNXR101805

34. Chloroacetaldehyde:NAD+ oxidoreductase (rxn03598_c0), EC 1.2.1.3, 1.1.1.70
   H2O + NAD + 2-Chloroethanal <=> 2 H+ + NADH + Chloroacetic acid  (cytosol)
   Genes: NZ_AP017367_1_1610147_1608759 or NZ_AP017367_1_2937653_2939086 or NZ_AP017367_1_3377048_3378463 or NZ_AP017367_1_3406301_3404772 or NZ_AP017367_1_834829_833447
   KEGG R05286; MetaNetX MNXR109457

35. 3-Methylbutanol:NAD(P) oxidoreductase (rxn03955_c0), EC 1.1.1.1
   NAD + Isoamyl alcohol <=> H+ + NADH + 3-Methylbutanal  (cytosol)
   Genes: NZ_AP017367_1_4647411_4644808
   MetaNetX MNXR95720

36. Aldehyde:NAD+ oxidoreductase (rxn04234_c0), EC 1.2.1.3, 1.1.1.70
   H2O + NAD + Perillaldehyde <=> 2 H+ + NADH + Perillic acid  (cytosol)
   Genes: NZ_AP017367_1_1610147_1608759 or NZ_AP017367_1_2937653_2939086 or NZ_AP017367_1_3377048_3378463 or NZ_AP017367_1_3406301_3404772 or NZ_AP017367_1_834829_833447
   KEGG R06366; MetaNetX MNXR110183

37. 1-hydroxymethylnaphthalene:NAD+ oxidoreductase (rxn04726_c0), EC 1.1.1.1
   NAD + 1-Naphthalenemethanol <=> H+ + NADH + 1-Naphthaldehyde  (cytosol)
   Genes: NZ_AP017367_1_4647411_4644808
   KEGG R06917; MetaNetX MNXR110642

38. (2-naphthyl)methanol:NAD+ oxidoreductase (rxn04736_c0), EC 1.1.1.1
   NAD + (2-Naphthyl)methanol <=> H+ + NADH + 2-Naphthaldehyde  (cytosol)
   Genes: NZ_AP017367_1_4647411_4644808
   KEGG R06927; MetaNetX MNXR110652

39. trans-Hex-2-enoyl-CoA reductase (rxn04793_c0), EC 1.3.1.38
   H+ + NADPH + (2E)-Hexenoyl-CoA => NADP + Hexanoyl-CoA  (cytosol)
   Genes: NZ_AP017367_1_322908_323666
   KEGG R06985; MetaNetX MNXR110699

40. Trichloroethanol:NAD+ oxidoreductase (rxn04908_c0), EC 1.1.1.1
   H+ + NADH + Chloral hydrate => H2O + NAD + Trichloroethanol  (cytosol)
   Genes: NZ_AP017367_1_4647411_4644808
   KEGG R07105; MetaNetX MNXR110813

41. FACOAL140(ISO) (rxn05247_c0), EC 6.2.1.2, 6.2.1.3
   ATP + CoA + fa1 => PPi + AMP + fa1coa  (cytosol)
   Genes: NZ_AP017367_1_2399742_2401505

42. FACOAL150(anteiso) (rxn05248_c0), EC 6.2.1.2, 6.2.1.3
   ATP + CoA + fa4 => PPi + AMP + fa4coa  (cytosol)
   Genes: NZ_AP017367_1_2399742_2401505

43. FACOAL150(ISO) (rxn05249_c0), EC 6.2.1.2, 6.2.1.3
   ATP + CoA + fa3 => PPi + AMP + fa3coa  (cytosol)
   Genes: NZ_AP017367_1_2399742_2401505

44. FACOAL160(ISO) (rxn05250_c0), EC 6.2.1.2, 6.2.1.3
   ATP + CoA + fa6 => PPi + AMP + fa6coa  (cytosol)
   Genes: NZ_AP017367_1_2399742_2401505

45. FACOAL170(anteiso) (rxn05251_c0), EC 6.2.1.2, 6.2.1.3
   ATP + CoA + fa12 => PPi + AMP + fa12coa  (cytosol)
   Genes: NZ_AP017367_1_2399742_2401505

46. FACOAL170(ISO) (rxn05252_c0), EC 6.2.1.2, 6.2.1.3
   ATP + CoA + fa11 => PPi + AMP + fa11coa  (cytosol)
   Genes: NZ_AP017367_1_2399742_2401505

47. acyl-coenzyme A ligase (rxn05736_c0), EC 6.2.1.2, 6.2.1.3
   ATP + CoA + Myristic acid => PPi + H+ + AMP + Myristoyl-CoA  (cytosol)
   Genes: NZ_AP017367_1_2399742_2401505

48. rxn07575 (rxn07575_c0), EC 1.3.1.38
   NADPH + (2E)-Octadecenoyl-CoA => NADP + strcoa  (cytosol)
   Genes: NZ_AP017367_1_322908_323666
   KEGG R07761; MetaNetX MNXR97895

49. fatty-acid-CoA ligase (decanoate transport via vectoral Co-A coupling) (rxn08448_c0), EC 6.2.1.2, 6.2.1.3
   ATP [cytosol] + CoA [cytosol] + H+ [extracellular space] + Decanoate [extracellular space] => PPi [cytosol] + 2 H+ [cytosol] + AMP [cytosol] + Decanoyl-CoA [cytosol]
   Genes: NZ_AP017367_1_2399742_2401505

50. fatty-acid-CoA ligase (dodecanoate transport via vectoral Co-A coupling) (rxn08449_c0), EC 6.2.1.2, 6.2.1.3
   ATP [cytosol] + CoA [cytosol] + H+ [extracellular space] + ddca [extracellular space] => PPi [cytosol] + 2 H+ [cytosol] + AMP [cytosol] + Lauroyl-CoA [cytosol]
   Genes: NZ_AP017367_1_2399742_2401505

51. fatty-acid-CoA ligase (tetradecanoate transport via vectoral Co-A coupling) (rxn08450_c0), EC 6.2.1.2, 6.2.1.3
   ATP [cytosol] + CoA [cytosol] + H+ [extracellular space] + Myristic acid [extracellular space] => PPi [cytosol] + 2 H+ [cytosol] + AMP [cytosol] + Myristoyl-CoA [cytosol]
   Genes: NZ_AP017367_1_2399742_2401505

52. fatty-acid-CoA ligase (tetradecenoate transport via vectoral Co-A coupling) (rxn08451_c0), EC 6.2.1.2, 6.2.1.3
   ATP [cytosol] + CoA [cytosol] + H+ [extracellular space] + tetradecenoate [extracellular space] => PPi [cytosol] + H+ [cytosol] + AMP [cytosol] + Tetradecenoyl-CoA [cytosol]
   Genes: NZ_AP017367_1_2399742_2401505

53. fatty-acid-CoA ligase (hexadecanoate transport via vectoral Co-A coupling) (rxn08452_c0), EC 6.2.1.2, 6.2.1.3
   ATP [cytosol] + CoA [cytosol] + H+ [extracellular space] + Palmitate [extracellular space] => PPi [cytosol] + 2 H+ [cytosol] + AMP [cytosol] + Palmitoyl-CoA [cytosol]
   Genes: NZ_AP017367_1_2399742_2401505

54. fatty-acid-CoA ligase (hexadecenoate transport via vectoral Co-A coupling) (rxn08453_c0), EC 6.2.1.2, 6.2.1.3
   ATP [cytosol] + CoA [cytosol] + H+ [extracellular space] + hexadecenoate [extracellular space] => PPi [cytosol] + H+ [cytosol] + AMP [cytosol] + Hexadecenoyl-CoA [cytosol]
   Genes: NZ_AP017367_1_2399742_2401505

55. fatty-acid-CoA ligase (octadecanoate transport via vectoral Co-A coupling) (rxn08454_c0), EC 6.2.1.2, 6.2.1.3
   ATP [cytosol] + CoA [cytosol] + H+ [extracellular space] + ocdca [extracellular space] => PPi [cytosol] + 2 H+ [cytosol] + AMP [cytosol] + strcoa [cytosol]
   Genes: NZ_AP017367_1_2399742_2401505

56. fatty-acid-CoA ligase (octadecenoate transport via vectoral Co-A coupling) (rxn08455_c0), EC 6.2.1.2, 6.2.1.3
   ATP [cytosol] + CoA [cytosol] + H+ [extracellular space] + octadecenoate [extracellular space] => PPi [cytosol] + H+ [cytosol] + AMP [cytosol] + Octadecenoyl-CoA [cytosol]
   Genes: NZ_AP017367_1_2399742_2401505

57. fatty-acid-CoA ligase (hexanoate transport via vectoral Co-A coupling) (rxn08456_c0), EC 6.2.1.2, 6.2.1.3
   ATP [cytosol] + CoA [cytosol] + H+ [extracellular space] + Hexanoate [extracellular space] => PPi [cytosol] + 2 H+ [cytosol] + AMP [cytosol] + Hexanoyl-CoA [cytosol]
   Genes: NZ_AP017367_1_2399742_2401505

58. fatty-acid-CoA ligase (octanoate transport via vectoral Co-A coupling) (rxn08457_c0), EC 6.2.1.2, 6.2.1.3
   ATP [cytosol] + CoA [cytosol] + H+ [extracellular space] + octanoate [extracellular space] => PPi [cytosol] + 2 H+ [cytosol] + AMP [cytosol] + Octanoyl-CoA [cytosol]
   Genes: NZ_AP017367_1_2399742_2401505

59. fatty-acid--CoA ligase (octadecynoate) (rxn09447_c0), EC 6.2.1.2, 6.2.1.3
   ATP + CoA + octadecynoate => PPi + AMP + Octadecynoyl-CoA  (cytosol)
   Genes: NZ_AP017367_1_2399742_2401505

60. acyl-coenzyme A ligase (rxn09449_c0), EC 6.2.1.2, 6.2.1.3
   ATP + CoA + ocdca => PPi + H+ + AMP + strcoa  (cytosol)
   Genes: NZ_AP017367_1_2399742_2401505
   MetaNetX MNXR99164

61. acyl-coenzyme A ligase (rxn09452_c0), EC 6.2.1.2, 6.2.1.3
   ATP + CoA + ddca => PPi + H+ + AMP + Lauroyl-CoA  (cytosol)
   Genes: NZ_AP017367_1_2399742_2401505
   MetaNetX MNXR120051

62. fatty-acid--CoA ligase (decanoate), peroxisomal (rxn09453_c0), EC 6.2.1.2, 6.2.1.3
   ATP + CoA + Decanoate => PPi + H+ + AMP + Decanoyl-CoA  (cytosol)
   Genes: NZ_AP017367_1_2399742_2401505
   MetaNetX MNXR118203

63. 1-octanal dehydrogenase (NAD+) (rxn09975_c0), EC 1.2.1.3, 1.1.1.70
   H2O + NAD + octanal <=> 2 H+ + NADH + octanoate  (cytosol)
   Genes: NZ_AP017367_1_1610147_1608759 or NZ_AP017367_1_2937653_2939086 or NZ_AP017367_1_3377048_3378463 or NZ_AP017367_1_3406301_3404772 or NZ_AP017367_1_834829_833447
   MetaNetX MNXR95760

64. octanoyl-CoA ligase (rxn09444_c0), EC 6.2.1.2, 6.2.1.3
   ATP + CoA + octanoate => PPi + H+ + AMP + Octanoyl-CoA  (cytosol)
   Genes: NZ_AP017367_1_2399742_2401505
   MetaNetX MNXR99205

65. fatty aldehyde dehydrogenase (rxn19124_c0), EC 1.2.1.3, 1.1.1.70
   H2O + NAD + 1-Octanal <=> 2 H+ + NADH + octanoate  (cytosol)
   Genes: NZ_AP017367_1_1610147_1608759 or NZ_AP017367_1_2937653_2939086 or NZ_AP017367_1_3377048_3378463 or NZ_AP017367_1_3406301_3404772 or NZ_AP017367_1_834829_833447

66. fatty-acid--CoA ligase (Iso-C16:1) (rxn10019_c0), EC 6.2.1.2, 6.2.1.3
   ATP + CoA + Fatty acid (Iso-C16:1) <=> PPi + H+ + AMP + Iso-C16:1 CoA  (cytosol)
   Genes: NZ_AP017367_1_2399742_2401505

67. fatty-acid--CoA ligase (anteiso-C17:1) (rxn10020_c0), EC 6.2.1.2, 6.2.1.3
   ATP + CoA + Fatty acid (Anteiso-C17:1) <=> PPi + H+ + AMP + Anteiso-C17:1 CoA  (cytosol)
   Genes: NZ_AP017367_1_2399742_2401505

68. fatty-acid--CoA ligase (Iso-C17:1) (rxn10021_c0), EC 6.2.1.2, 6.2.1.3
   ATP + CoA + Fatty acid (Iso-C17:1) <=> PPi + H+ + AMP + Iso-C17:1 CoA  (cytosol)
   Genes: NZ_AP017367_1_2399742_2401505

69. fatty-acid--CoA ligase (Iso-C14:0) (rxn10404_c0), EC 6.2.1.2, 6.2.1.3
   ATP + CoA + fa1 => PPi + AMP + Iso-C14:0 CoA  (cytosol)
   Genes: NZ_AP017367_1_2399742_2401505

70. fatty-acid--CoA ligase (anteiso-C15:0) (rxn10405_c0), EC 6.2.1.2, 6.2.1.3
   ATP + CoA + fa4 => PPi + AMP + Anteiso-C15:0 CoA  (cytosol)
   Genes: NZ_AP017367_1_2399742_2401505

71. fatty-acid--CoA ligase (Iso-C15:0) (rxn10406_c0), EC 6.2.1.2, 6.2.1.3
   ATP + CoA + fa3 => PPi + AMP + Iso-C15:0 CoA  (cytosol)
   Genes: NZ_AP017367_1_2399742_2401505

72. fatty-acid--CoA ligase (Iso-C16:0) (rxn10407_c0), EC 6.2.1.2, 6.2.1.3
   ATP + CoA + fa6 => PPi + AMP + Iso-C16:0 CoA  (cytosol)
   Genes: NZ_AP017367_1_2399742_2401505

73. fatty-acid--CoA ligase (Iso-C17:0) (rxn10409_c0), EC 6.2.1.2, 6.2.1.3
   ATP + CoA + fa11 => PPi + AMP + Iso-C17:0 CoA  (cytosol)
   Genes: NZ_AP017367_1_2399742_2401505

74. alcophosphamide:NAD+ oxidoreductase (rxn11809_c0), EC 1.1.1.1
   H+ + NADH + Aldophosphamide <=> NAD + Alcophosphamide  (cytosol)
   Genes: NZ_AP017367_1_4647411_4644808
   KEGG R08281; MetaNetX MNXR111836

75. 2-phenyl-1,3-propanediol monocarbamate:NAD+ oxidoreductase (rxn11834_c0), EC 1.1.1.1
   NAD + 2-Phenyl-1,3-propanediol monocarbamate <=> H+ + NADH + 3-Carbamoyl-2-phenylpropionaldehyde  (cytosol)
   Genes: NZ_AP017367_1_4647411_4644808
   KEGG R08306; MetaNetX MNXR111858

76. 4-hydroxy-5-phenyltetrahydro-1,3-oxazin-2-one:NAD+ oxidoreductase (rxn11838_c0), EC 1.1.1.1
   NAD + 4-Hydroxy-5-phenyltetrahydro-1,3-oxazin-2-one <=> H+ + NADH + 5-Phenyl-1,3-oxazinane-2,4-dione  (cytosol)
   Genes: NZ_AP017367_1_4647411_4644808
   KEGG R08310; MetaNetX MNXR111862

77. acyl coa transferase (c18:1(c9)) (rxn12282_c0), EC 6.2.1.2, 6.2.1.3
   ATP + CoA + Oleate => PPi + H+ + AMP + cis-octadec-9-enoyl-coa  (cytosol)
   Genes: NZ_AP017367_1_2399742_2401505
   MetaNetX MNXR122919

78. trans-3-Chloro-2-propene-1-ol:NAD+ oxidoreductase (rxn14054_c0), EC 1.1.1.1
   NAD + trans-3-Chloro-2-propene-1-ol <=> H+ + NADH + 3-Chloroallyl aldehyde  (cytosol)
   Genes: NZ_AP017367_1_4647411_4644808
   KEGG R05233; MetaNetX MNXR109409

79. cis-3-Chloro-2-propene-1-ol:NAD+ oxidoreductase (rxn14089_c0), EC 1.1.1.1
   NAD + cis-3-Chloro-2-propene-1-ol <=> H+ + NADH + cis-3-Chloroallyl aldehyde  (cytosol)
   Genes: NZ_AP017367_1_4647411_4644808
   KEGG R05234; MetaNetX MNXR109410

80. 3-Butyn-1-al:NAD+ oxidoreductase (rxn33160_c0), EC 1.2.1.3, 1.1.1.70
   H2O + NAD + 3-Butyn-1-al <=> 2 H+ + NADH + 3-Butynoate  (cytosol)
   Genes: NZ_AP017367_1_1610147_1608759 or NZ_AP017367_1_2937653_2939086 or NZ_AP017367_1_3377048_3378463 or NZ_AP017367_1_3406301_3404772 or NZ_AP017367_1_834829_833447

Genes: NZ_AP017367_1_1610147_1608759, NZ_AP017367_1_2937659_2939098, NZ_AP017367_1_3377048_3378463, NZ_AP017367_1_3406301_3404772, NZ_AP017367_1_834829_833447, NZ_AP017367_1_2937653_2939086, NZ_AP017367_1_3377051_3378466, NZ_AP017367_1_4647411_4644808, NZ_AP017367_1_834844_833453, NZ_AP017367_1_2399742_2401505, NZ_AP017367_1_322908_323666, NZ_AP017367_1_1610186_1608744, NZ_AP017367_1_3377036_3378457